One subsystem of SRR9275007.asm1 (Gibbons-Lab/2021_microbiome_course_data), a genome-scale metabolic model of an organism or community that the file does not name: 4 reactions and 2 genes.
The model file names no subsystems; reactions are grouped by the subsystem or pathway that their identifiers have in BiGG, VMH, KEGG or MetaCyc, so a group may be only a fragment of its pathway.

1. Alpha-glucuronidase, de-branching xylan
   H2O + Xylan (4 backbone units, 1 glcur side chain) <-> D-Glucuronate + Xylotetraose  (cytosol)

2. Exo-xylosidase
   3 H2O + Xylotetraose <-> 4 D-Xylose  (cytosol)
   Genes: k141_29_30 or k141_29_52

3. Exo-xylosidase
   2 H2O + Xylotriose <-> 3 D-Xylose  (cytosol)
   Genes: k141_29_30 or k141_29_52

4. Exo-xylosidase
   H2O + Xylobiose <-> 2 D-Xylose  (cytosol)
   Genes: k141_29_30 or k141_29_52

Genes: k141_29_30, k141_29_52

Subsystem: Xylan Metabolism